Cardiolipin Biosynthesis CL(16:0/16:1(9Z)/18:0/22:5(7Z,10Z,13Z,16Z,19Z)) (SMP0223660)

Organism: Homo sapiens
Category: Metabolite Pathway / Metabolic

Description
Cardiolipin (CL) is an important component of the inner mitochondrial membrane where it constitutes about 20% of the total lipid composition. It is essential for the optimal function of numerous enzymes that are involved in mitochondrial energy metabolism (Wikipedia). Cardiolipin biosynthesis occurs mainly in the mitochondria, but there also exists an alternative synthesis route for CDP-diacylglycerol that takes place in the endoplasmic reticulum. This second route may supplement this pathway. All membrane-localized enzymes are coloured dark green in the image. First, dihydroxyacetone phosphate (or glycerone phosphate) from glycolysis is used by the cytosolic enzyme glycerol-3-phosphate dehydrogenase [NAD(+)] to synthesize sn-glycerol 3-phosphate. Second, the mitochondrial outer membrane enzyme glycerol-3-phosphate acyltransferase esterifies an acyl-group to the sn-1 position of sn-glycerol 3-phosphate to form 1-acyl-sn-glycerol 3-phosphate (lysophosphatidic acid or LPA). Third, the enzyme 1-acyl-sn-glycerol-3-phosphate acyltransferase converts LPA into phosphatidic acid (PA or 1,2-diacyl-sn-glycerol 3-phosphate) by esterifying an acyl-group to the sn-2 position of the glycerol backbone. PA is then transferred to the inner mitochondrial membrane to continue cardiolipin synthesis. Fourth, magnesium-dependent phosphatidate cytidylyltransferase catalyzes the conversion of PA into CDP-diacylglycerol. Fifth, CDP-diacylglycerol--glycerol-3-phosphate 3-phosphatidyltransferase synthesizes phosphatidylglycerophosphate (PGP). Sixth, phosphatidylglycerophosphatase and protein-tyrosine phosphatase dephosphorylates PGP to form phosphatidylglycerol (PG). Last, cardiolipin synthase catalyzes the synthesis of cardiolipin by transferring a phosphatidyl group from a second CDP-diacylglycerol to PG. It requires a divalent metal cation cofactor.

Proteins
Glycerol-3-phosphate dehydrogenase [NAD(+)], cytoplasmic (GPD1, P21695); 1-Acyl-sn-glycerol-3-phosphate acyltransferase epsilon (AGPAT5, Q9NUQ2); Phosphatidate cytidylyltransferase 2 (CDS2, O95674); CDP-diacylglycerol--glycerol-3-phosphate 3-phosphatidyltransferase, mitochondrial (PGS1, Q32NB8); Phosphatidylglycerophosphatase and protein-tyrosine phosphatase 1 (PTPMT1, Q8WUK0); Cardiolipin synthase (CRLS1, Q9UJA2); Glycerol-3-phosphate acyltransferase

Genes in the diagram
GPAM

Metabolites
CDP-DG(14:0/14:0); CDP-DG(16:0/14:0); Coenzyme A; Cytidine monophosphate; Cytidine triphosphate; Dihydroxyacetone phosphate; Glycerol 3-phosphate; Hydrogen Ion; LysoPA(16:0/0:0); NAD; NADH; Oleoyl-CoA; PA(16:0/14:0); PG(16:0/16:0); PGP(16:0/14:0); Phosphate; Pyrophosphate; Tetradecanoyl-CoA ; Water

Reactions among these elements
1. Dihydroxyacetone phosphate + NADH => Glycerol 3-phosphate + NAD; catalysed by Glycerol-3-phosphate dehydrogenase [NAD(+)], cytoplasmic (GPD1)

References
PMID 16678169, PMID 21173190, PMID 22409430, PMID 18238778, PMID 16460752, PMID 24549054, PMID 7772607, PMID 14702039, PMID 17974005